Pathway: Arginine and proline metabolism - Corynebacterium glutamicum ATCC 21831
KEGG pathway cgj00330
Organism: Corynebacterium glutamicum ATCC 21831 (Prokaryotes > Bacteria > Actinomycetota > Corynebacterium)
The steps and any description are KEGG's general ones. This genome's genes are matched to them by orthology.
Class: Metabolism > Amino acid metabolism

## Proline biosynthesis, glutamate => proline (module M00015, complete in this genome)
Step 1: L-Glutamate => L-Glutamyl 5-phosphate. ATP + L-Glutamate <=> ADP + L-Glutamyl 5-phosphate (R00239, EC 2.7.2.11). Catalysed by glutamate 5-kinase: AR0_11285.
Step 2: L-Glutamyl 5-phosphate => L-Glutamate 5-semialdehyde. L-Glutamate 5-semialdehyde + Orthophosphate + NADP+ <=> L-Glutamyl 5-phosphate + NADPH + H+ (R03313, EC 1.2.1.41). Catalysed by glutamate-5-semialdehyde dehydrogenase: AR0_11275.
Step 3: L-Glutamate 5-semialdehyde <=> (S)-1-Pyrroline-5-carboxylate. L-Glutamate 5-semialdehyde <=> (S)-1-Pyrroline-5-carboxylate + H2O (R03314). Non-enzymatic.
Step 4: (S)-1-Pyrroline-5-carboxylate <=> L-Proline. L-Proline + NADP+ <=> (S)-1-Pyrroline-5-carboxylate + NADPH + H+ (R01251, EC 1.5.1.2). Catalysed by pyrroline-5-carboxylate reductase: AR0_02605.

## Proline degradation, proline => glutamate (module M00970, complete in this genome)
Step 1: L-Proline => (S)-1-Pyrroline-5-carboxylate. L-Proline + Quinone <=> (S)-1-Pyrroline-5-carboxylate + Hydroquinone (R01253, EC 1.5.5.2). Catalysed by RHH-type transcriptional regulator, proline utilization regulon repressor / proline dehydrogenase / delta 1-pyrroline-5-carboxylate dehydrogenase: AR0_00785.
Step 2: (S)-1-Pyrroline-5-carboxylate <=> L-Glutamate 5-semialdehyde. L-Glutamate 5-semialdehyde <=> (S)-1-Pyrroline-5-carboxylate + H2O (R03314). Non-enzymatic.
Step 3: L-Glutamate 5-semialdehyde => L-Glutamate. L-Glutamate 5-semialdehyde + NADP+ + H2O <=> L-Glutamate + NADPH + H+ (R13148, EC 1.2.1.88). Catalysed by RHH-type transcriptional regulator, proline utilization regulon repressor / proline dehydrogenase / delta 1-pyrroline-5-carboxylate dehydrogenase: AR0_00785.

## Further reactions
- S-Adenosylmethioninamine + Putrescine => Spermidine. S-Adenosylmethioninamine + Putrescine <=> 5'-Methylthioadenosine + Spermidine (R01920, EC 2.5.1.16). Catalysed by spermidine synthase: AR0_13100.
- N4-Acetylaminobutanal => 4-Acetamidobutanoate. N4-Acetylaminobutanal + NAD+ + H2O <=> 4-Acetamidobutanoate + NADH + H+ (R05050, EC 1.2.1.3). Catalysed by aldehyde dehydrogenase (NAD+): AR0_03350, AR0_12945.
- (S)-1-Pyrroline-5-carboxylate <=> L-Proline. L-Proline + NAD+ <=> (S)-1-Pyrroline-5-carboxylate + NADH + H+ (R01248, EC 1.5.1.2). Catalysed by pyrroline-5-carboxylate reductase: AR0_02605.
- 4-Aminobutyraldehyde => 4-Aminobutanoate. 4-Aminobutyraldehyde + NADP+ + H2O <=> 4-Aminobutanoate + NADPH + H+ (R01986, EC 1.2.1.3). Catalysed by aldehyde dehydrogenase (NAD+): AR0_03350, AR0_12945.
- 4-Aminobutyraldehyde => 4-Aminobutanoate. 4-Aminobutyraldehyde + NAD+ + H2O <=> 4-Aminobutanoate + NADH + H+ (R02549, EC 1.2.1.3). Catalysed by aldehyde dehydrogenase (NAD+): AR0_03350, AR0_12945.
- Creatinine <=> Creatine. Creatinine + H2O <=> Creatine (R01884, EC 3.5.2.10). Catalysed by creatinine amidohydrolase: AR0_02020.
- Creatinine => N-Methylhydantoin. Creatinine + H2O <=> N-Methylhydantoin + Ammonia (R02922, EC 3.5.4.21). Catalysed by cytosine/creatinine deaminase: AR0_00680.
- L-Glutamate 5-semialdehyde => L-Glutamate. L-Glutamate 5-semialdehyde + NAD+ + H2O <=> L-Glutamate + NADH + H+ (R00245, EC 1.2.1.88). Catalysed by RHH-type transcriptional regulator, proline utilization regulon repressor / proline dehydrogenase / delta 1-pyrroline-5-carboxylate dehydrogenase: AR0_00785.
- (S)-1-Pyrroline-5-carboxylate => L-Glutamate. (S)-1-Pyrroline-5-carboxylate + NAD+ + 2 H2O <=> L-Glutamate + NADH + H+ (R00707, EC 1.2.1.88). Catalysed by RHH-type transcriptional regulator, proline utilization regulon repressor / proline dehydrogenase / delta 1-pyrroline-5-carboxylate dehydrogenase: AR0_00785.
- L-1-Pyrroline-3-hydroxy-5-carboxylate => Hydroxyproline. Hydroxyproline + NAD+ <=> L-1-Pyrroline-3-hydroxy-5-carboxylate + NADH + H+ (R03291, EC 1.5.1.2). Catalysed by pyrroline-5-carboxylate reductase: AR0_02605.
- L-1-Pyrroline-3-hydroxy-5-carboxylate => Hydroxyproline. Hydroxyproline + NADP+ <=> L-1-Pyrroline-3-hydroxy-5-carboxylate + NADPH + H+ (R03293, EC 1.5.1.2). Catalysed by pyrroline-5-carboxylate reductase: AR0_02605.
- L-4-Hydroxyglutamate semialdehyde => L-erythro-4-Hydroxyglutamate. L-erythro-4-Hydroxyglutamate + NADH + H+ <=> L-4-Hydroxyglutamate semialdehyde + NAD+ + H2O (R05051, EC 1.2.1.88). Catalysed by RHH-type transcriptional regulator, proline utilization regulon repressor / proline dehydrogenase / delta 1-pyrroline-5-carboxylate dehydrogenase: AR0_00785.
- L-1-Pyrroline-3-hydroxy-5-carboxylate => L-erythro-4-Hydroxyglutamate. L-1-Pyrroline-3-hydroxy-5-carboxylate + NAD+ + 2 H2O <=> L-erythro-4-Hydroxyglutamate + NADH + H+ (R04444, EC 1.2.1.88). Catalysed by RHH-type transcriptional regulator, proline utilization regulon repressor / proline dehydrogenase / delta 1-pyrroline-5-carboxylate dehydrogenase: AR0_00785.
- L-1-Pyrroline-3-hydroxy-5-carboxylate => L-erythro-4-Hydroxyglutamate. L-1-Pyrroline-3-hydroxy-5-carboxylate + NADP+ + 2 H2O <=> L-erythro-4-Hydroxyglutamate + NADPH + H+ (R04445, EC 1.2.1.88). Catalysed by RHH-type transcriptional regulator, proline utilization regulon repressor / proline dehydrogenase / delta 1-pyrroline-5-carboxylate dehydrogenase: AR0_00785.

## Modules complete in this genome
- Proline biosynthesis, glutamate => proline (M00015)
- Proline degradation, proline => glutamate (M00970)
